One subsystem of AGORA2 Escherichia coli 3 2608, a genome-scale metabolic model of Escherichia coli 3 2608, version 2.01: 16 reactions and 18 genes.

1. ATP phosphoribosyltransferase, EC 2.4.2.17
   ATP + 5-Phospho-alpha-D-ribose 1-diphosphate -> Diphosphate + 1-(5-Phosphoribosyl)-ATP  (cytosol)
   Genes: 869679.4.1612_1.peg

2. phosphoribosyl-ATP pyrophosphatase, EC 3.6.1.31
   H2O + 1-(5-Phosphoribosyl)-ATP -> H+ + Diphosphate + 1-(5-Phosphoribosyl)-AMP  (cytosol)
   Genes: 869679.4.1619_5_4.peg

3. phosphoribosyl-AMP cyclohydrolase, EC 3.5.4.19
   H2O + 1-(5-Phosphoribosyl)-AMP -> 1-(5-Phosphoribosyl)-5-[(5-phosphoribosylamino)methylideneamino]imidazole-4-carboxamide  (cytosol)
   Genes: 869679.4.1619_5_4.peg

4. 1-(5-phosphoribosyl)-5-[(5-phosphoribosylamino)methylideneamino)imidazole-4-carboxamide isomerase, EC 5.3.1.16
   1-(5-Phosphoribosyl)-5-[(5-phosphoribosylamino)methylideneamino]imidazole-4-carboxamide <-> 5-[(5-phospho-1-deoxyribulos-1-ylamino)methylideneamino]-1-(5-phosphoribosyl)imidazole-4-carboxamide  (cytosol)
   Genes: 869679.4.1617_6.peg

5. Imidazole-glycerol-3-phosphate synthase, EC 2.4.2.-
   L-glutamine + 5-[(5-phospho-1-deoxyribulos-1-ylamino)methylideneamino]-1-(5-phosphoribosyl)imidazole-4-carboxamide -> 5-Amino-1-(5-Phospho-D-ribosyl)imidazole-4-carboxamide + D-erythro-1-(Imidazol-4-yl)glycerol 3-phosphate + L-glutamate + H+  (cytosol)
   Genes: 869679.4.1616_7.peg

6. imidazoleglycerol-phosphate dehydratase, EC 4.2.1.19
   D-erythro-1-(Imidazol-4-yl)glycerol 3-phosphate -> H2O + 3-(Imidazol-4-yl)-2-oxopropyl phosphate  (cytosol)
   Genes: 869679.4.1615_11_8.peg

7. Histidinol-phosphate aminotransferase (EC 2.6.1.9)
   2-Oxoglutarate + L-Histidinol phosphate <-> L-glutamate + 3-(Imidazol-4-yl)-2-oxopropyl phosphate  (cytosol)
   Genes: 869679.4.1614_9.peg

8. formimidoylglutamase, EC 3.5.3.8
   N-Formimidoyl-L-glutamate + H2O + H+ -> Formamide + L-glutamate  (cytosol)
   Genes: EC32608_RS07760

9. histidinol-phosphatase, EC 3.1.3.15
   H2O + L-Histidinol phosphate -> L-Histidinol + phosphate  (cytosol)
   Genes: 869679.4.1615_11_8.peg

10. histidinol dehydrogenase, EC 1.1.1.23
   H2O + L-Histidinol + 2 NAD+ -> 3 H+ + L-histidine + 2 NADH  (cytosol)
   Genes: 869679.4.1613_15.peg

11. Histidine Decarboxylase, EC 4.1.1.22, 4.1.1.28
   H+ + L-histidine -> CO2 + Histamine  (cytosol)
   Genes: EC32608_RS08020 or WP_001005579.1

12. L-histidinol:NAD+ oxidoreductase
   L-Histidinol + NAD+ <-> H+ + L-Histidinal + NADH  (cytosol)
   Genes: (EC32608_RS18230 or WP_001298841.1) or (EC32608_RS18230 or WP_001298841.1)

13. L-histidinal:NAD+ oxidoreductase
   H2O + L-Histidinal + NAD+ -> 2 H+ + L-histidine + NADH  (cytosol)
   Genes: (WP_001298841.1 or EC32608_RS18230) or (WP_001298841.1 or EC32608_RS18230)

14. Imidazole Acetaldeyde Dehydrogenase, EC 1.2.1.3
   H2O + imidazole-4-acetaldehyde + NAD+ -> 2 H+ + imidazol-4-ylacetate + NADH  (cytosol)
   Genes: WP_000115948.1 or WP_000153502.1 or WP_000183978.1 or WP_001075711.1

15. iad[c] amidohydrolase, EC 3.5.1.4
   H2O + Indole-3-acetamide -> indole-3-acetate + Ammonium  (cytosol)
   Genes: EC32608_RS04325

16. N-Formyl-L-aspartate amidohydrolase
   H2O + N-Formyl-L-aspartate <-> L-aspartate + Formate  (cytosol)
   Genes: EC32608_RS19920

Subsystem: Histidine metabolism